Streptomycin biosynthesis in Achromobacter xylosoxidans
Subsystem of KBase model GCF_001457475.1, a genome-scale metabolic model of Achromobacter xylosoxidans. It holds 5 reactions and 6 genes.
The model file names no subsystems; reactions are grouped by the subsystem or pathway that their identifiers have in BiGG, VMH, KEGG or MetaCyc, so a group may be only a fragment of its pathway.

reaction | equation | compartment | EC | gene rule | PMID
dTTP:alpha-D-glucose-1-phosphate thymidylyltransferase | Glucose-1-phosphate + TTP <-> PPi + dTDPglucose | cytosol | 2.7.7.24 | AT699_RS29985 | -
dTDPglucose 4,6-hydro-lyase | dTDPglucose -> H2O + dTDP-4-oxo-6-deoxy-D-glucose | cytosol | 4.2.1.46 | AT699_RS29990 | -
dTDP-4-dehydro-6-deoxy-D-glucose 3,5-epimerase | dTDP-4-oxo-6-deoxy-D-glucose <-> dTDP-4-oxo-L-rhamnose | cytosol | 5.1.3.13 | AT699_RS29980 | -
dTDP-6-deoxy-L-mannose:NADP+ 4-oxidoreductase | NADP + dTDP-rhamnose <-> NADPH + H+ + dTDP-4-oxo-L-rhamnose | cytosol | 1.1.1.133 | AT699_RS10260 | -
1D-myo-Inositol 3-phosphate phosphohydrolase | H2O + Inositol 3-phosphate -> Phosphate + L-Inositol | cytosol | 3.1.3.25 | AT699_RS21975 and AT699_RS04140 | -